One subsystem of AGORA2 Enterococcus faecalis Fly 2, a genome-scale metabolic model of Enterococcus faecalis Fly 2, version 2.01: 16 reactions and 12 genes.

1. Cytosine Deaminase, EC 3.5.4.1
   cytosine + H2O + H+ → Ammonium + uracil  (cytosol)
   Genes: WOC_RS04985 or WOC_RS04935 or WOC_RS07680 or WOC_RS07675
   Rhea 20608; KEGG R00974; MetaNetX MNXR96927

2. Pyrimidine-Nucleoside Phosphorylase (Uracil), EC 2.4.2.2, 2.4.2.3
   phosphate + Uridine ⇌ alpha-D-Ribose 1-phosphate + uracil  (cytosol)
   Genes: WOC_RS04120
   Rhea 24391; KEGG R01876; MetaNetX MNXR103377

3. pyrimidine nucleoside phosphorylase cytosine, EC 2.4.2.2
   cytosine + alpha-D-Ribose 1-phosphate ⇌ Cytidine + phosphate  (cytosol)
   Genes: WOC_RS04120
   MetaNetX MNXR4547

4. Cytidine Deaminase, EC 3.5.4.5
   Cytidine + H2O + H+ → Ammonium + Uridine  (cytosol)
   Genes: WOC_RS04130
   Rhea 16072; KEGG R01878; MetaNetX MNXR97039

5. DCMP Deaminase, EC 3.5.4.12
   dCMP + H2O + H+ ⇌ dUMP + Ammonium  (cytosol)
   Genes: WOC_RS12775
   Rhea 22927; KEGG R01663; MetaNetX MNXR97185

6. 5-Nucleotidase (dUMP), EC 3.1.3.5, 3.1.3.89
   dUMP + H2O → Deoxyuridine + phosphate  (cytosol)
   Genes: WOC_RS03810
   Rhea 29358; KEGG R02102; MetaNetX MNXR102028

7. NAD dependent dihydoorotic acid dehydrogenase
   (S)-dihydroorotate + NAD+ → H+ + NADH + Orotate  (cytosol)
   Genes: 1169303.3.1447_11.peg or 1169303.3.1448_10.peg

8. Dihydropyrimidinase (5, 6-Dihydrouracil), EC 3.5.2.2
   5,6-dihydrouracil + H2O → N-carbamoyl-beta-alaninate + H+  (cytosol)
   Genes: WOC_RS13215
   Rhea 16124; KEGG R02269; MetaNetX MNXR97432

9. Dihydropyrimidinase (Dihydrothymine), EC 3.5.2.2
   5,6-dihydrothymine + H2O → 3-Ureidoisobutyrate + H+  (cytosol)
   Genes: WOC_RS13215
   MetaNetX MNXR97433

10. DUTP Diphosphatase, EC 3.6.1.-, 3.6.1.23, 3.6.1.9
   dUTP + H2O → dUMP + H+ + Diphosphate  (cytosol)
   Genes: WOC_RS03445
   Rhea 10251; KEGG R02100; MetaNetX MNXR97822

11. 5-Methylcytosine aminohydrolase, EC 3.5.4.1
   5-Methylcytosine + H2O + H+ → Ammonium + Thymine  (cytosol)
   Genes: WOC_RS07675 or WOC_RS07680 or WOC_RS04985 or WOC_RS04935
   MetaNetX MNXR83288

12. 5-Nucleotidase (UMP), EC 3.1.3.5
   H2O + UMP → phosphate + Uridine  (cytosol)
   Genes: WOC_RS03810
   Rhea 29362; KEGG R00963; MetaNetX MNXR102032

13. 5-Nucleotidase (dCMP), EC 3.1.3.5, 3.1.3.89
   dCMP + H2O → Deoxycytidine + phosphate  (cytosol)
   Genes: WOC_RS03810
   Rhea 29366; KEGG R01664; MetaNetX MNXR102033

14. Deoxycytidine Deaminase, EC 3.5.4.5
   Deoxycytidine + H2O + H+ → Deoxyuridine + Ammonium  (cytosol)
   Genes: WOC_RS04130
   Rhea 13436; KEGG R02485; MetaNetX MNXR97207

15. 5-Nucleotidase (CMP), EC 3.1.3.5, 3.1.3.91
   CMP + H2O → Cytidine + phosphate  (cytosol)
   Genes: WOC_RS03810
   Rhea 29370; KEGG R00511; MetaNetX MNXR102034

16. 5-Nucleotidase (dTMP), EC 3.1.3.35, 3.1.3.5, 3.1.3.89
   dTMP + H2O → phosphate + Thymidine  (cytosol)
   Genes: WOC_RS03810
   Rhea 11083; KEGG R01569; MetaNetX MNXR102035

Genes: WOC_RS04985, WOC_RS04935, WOC_RS07680, WOC_RS07675, WOC_RS04130, WOC_RS12775, 1169303.3.1447_11.peg, 1169303.3.1448_10.peg, WOC_RS13215, WOC_RS03445, WOC_RS03810, WOC_RS04120

Subsystem: Pyrimidine catabolism